AGORA2 Escherichia coli DEC3B: genome-scale metabolic model of Escherichia coli DEC3B (version 2.01)
AGORA2 reconstructs the metabolism of human-associated microbes: drafts from KBase/ModelSEED refined with the DEMETER pipeline (Heinken et al. 2023, PMID 36658342).

The model has 3581 reactions, 3129 metabolites and 1371 genes. Metabolites by compartment: cytosol 2019, extracellular space 555, periplasm 555.

Subsystems (reactions, genes):
- Transport, periplasmatic: 1141, 0
- Exchange/demand reaction: 575, 119
- Glycerophospholipid metabolism: 205, 73
- Drug metabolism: 184, 4
- Fatty acid synthesis: 132, 13
- Nucleotide interconversion: 85, 71
- Arginine and proline metabolism: 45, 72
- Cell wall biosynthesis: 39, 37
- Reactions with no subsystem: 39, 21
- Glycolysis/gluconeogenesis: 38, 64
- Pyruvate metabolism: 35, 67
- Xenobiotics metabolism: 35, 37
- Valine, leucine, and isoleucine metabolism: 33, 38
- Phenylalanine metabolism: 33, 36
- Fructose and mannose metabolism: 33, 56
- Methionine and cysteine metabolism: 30, 41
- Lipopolysaccharide biosynthesis: 30, 34
- Folate metabolism: 29, 31
- Ubiquinone and other terpenoid-quinone biosynthesis: 28, 18
- Pentose phosphate pathway: 27, 36
- Pentose and glucuronate interconversions: 27, 43
- Starch and sucrose metabolism: 27, 28
- Citric acid cycle: 24, 35
- Flavonoid, isoflavonoid, and polyphenol metabolism: 24, 21
- Pyrimidine synthesis: 23, 22
- Lysine metabolism: 21, 22
- Fatty acid oxidation: 21, 23
- Vitamin B12 metabolism: 21, 16
- Glycine, serine, alanine, and threonine metabolism: 21, 32
- NAD metabolism: 20, 26
- Terpenoid backbone biosynthesis: 20, 17
- Biotin metabolism: 19, 13
- Propanoate metabolism: 18, 32
- Tryptophan metabolism: 18, 27
- Aminosugar metabolism: 18, 30
- Peptide metabolism: 18, 11
- Miscellaneous: 17, 32
- Histidine metabolism: 17, 20
- Pyrimidine catabolism: 16, 18
- Glyoxylate and dicarboxylate metabolism: 16, 36
- Purine catabolism: 16, 21
- Vitamin B6 metabolism: 15, 20
- Vitamin B2 metabolism: 15, 20
- Thiamine metabolism: 15, 22
- Galactose metabolism: 15, 21
- Alanine and aspartate metabolism: 14, 20
- CoA synthesis: 13, 12
- Purine synthesis: 13, 13
- Sphingolipid metabolism: 13, 8
- Glutathione metabolism: 12, 23
- Glutamate metabolism: 12, 19
- Sulfur metabolism: 12, 21
- Inositol phosphate metabolism: 11, 10
- Tyrosine metabolism: 9, 15
- Urea cycle: 9, 19
- Heme synthesis: 9, 11
- Ascorbate and aldarate metabolism: 8, 12
- Butanoate metabolism: 8, 7
- Beta-alanine metabolism: 8, 17
- N-glycan degradation: 8, 9
- Nitrogen metabolism: 7, 6
- Bile acid metabolism: 6, 2
- Plant polysaccharide degradation: 6, 5
- Nucleotide sugar metabolism: 6, 11
- Others: 6, 8
- Methane metabolism: 5, 6
- Cholesterol metabolism: 5, 6
- O-glycan degradation: 5, 3
- Naphthalene degradation: 5, 3
- Unassigned: 5, 9
- Aminobenzoate degradation: 4, 5
- Nucleotide salvage pathway: 4, 6
- Phenylpropanoid biosynthesis: 4, 2
- Squalene and cholesterol synthesis: 4, 7
- Geraniol degradation: 4, 8
- Vitamin A metabolism: 4, 9
- Fluorobenzoate degradation: 3, 1
- Benzoate degradation: 3, 2
- Tetrahydrobiopterin metabolism: 3, 2
- Primary amine metabolism: 3, 4
- Fatty acid biosynthesis: 3, 2
- Taurine and hypotaurine metabolism: 3, 7
- ROS detoxification: 3, 12
- Polycyclic aromatic hydrocarbon degradation: 2, 1
- Zeatin biosynthesis: 2, 2
- Toluene degradation: 2, 3
- Atrazine degradation: 2, 2
- Oxidative phosphorylation: 2, 3
- Steroid metabolism: 2, 4
- Biosynthesis of siderophore group nonribosomal peptides: 2, 3
- Polyketide sugar unit biosynthesis: 2, 2
- Diterpenoid biosynthesis: 2, 1
- tRNA Charging: 2, 3
- Bile acid synthesis: 2, 7
- Histone phosphorylation: 2, 5
- Limonene and pinene degradation: 2, 2
- CoA catabolism: 2, 3
- Isoquinoline alkaloid biosynthesis: 2, 3
- Selenoamino acid metabolism: 2, 4
- Carbon fixation pathways in prokaryotes: 1, 4
- Glycine, serine and threonine metabolism: 1, 1
- Transport, extracellular: 1, 0
- Nicotine degradation: 1, 1
- Heparan sulfate degradation: 1, 2
- Glycosphingolipid metabolism: 1, 2
- Arachidonic acid metabolism: 1, 2
- D-Arginine and D-ornithine metabolism: 1, 2
- Cyanoamino acid metabolism: 1, 2
- Lipoate metabolism: 1, 1
- Carbon fixation in photosynthetic organisms: 1, 1